Chloroalkane and chloroalkene degradation - Rhodococcus sp. M8
KEGG pathway rhmm00625
Organism: Rhodococcus sp. M8 (Prokaryotes > Bacteria > Actinomycetota > Rhodococcus)
Genes are placed on KEGG's reference pathway by orthology. The organism may not use every step.
Only part of this genome's gene assignments is listed here.
Class: Metabolism > Xenobiotics biodegradation and metabolism

## Reactions
  Chloroacetaldehyde => Chloroacetic acid. Chloroacetaldehyde + NAD+ + H2O <=> Chloroacetic acid + NADH + H+ (R05286, EC 1.2.1.3). Catalysed by aldehyde dehydrogenase (NAD+): ISO16_22955.
  trans-3-Chloro-2-propene-1-ol => trans-3-Chloroallyl aldehyde. trans-3-Chloro-2-propene-1-ol + NAD+ <=> trans-3-Chloroallyl aldehyde + NADH + H+ (R05233, EC 1.1.1.1). Catalysed by acetaldehyde dehydrogenase / alcohol dehydrogenase: adhE (ISO16_03845).
  trans-3-Chloroallyl aldehyde => trans-3-Chloroacrylic acid. trans-3-Chloroallyl aldehyde + H2O <=> trans-3-Chloroacrylic acid + 2 H+ (R05237, EC 1.2.1.3). Catalysed by aldehyde dehydrogenase (NAD+): ISO16_22955.
  cis-3-Chloro-2-propene-1-ol => cis-3-Chloroallyl aldehyde. cis-3-Chloro-2-propene-1-ol + NAD+ <=> cis-3-Chloroallyl aldehyde + NADH + H+ (R05234, EC 1.1.1.1). Catalysed by acetaldehyde dehydrogenase / alcohol dehydrogenase: adhE.
  cis-3-Chloroallyl aldehyde => cis-3-Chloroacrylic acid. cis-3-Chloroallyl aldehyde + H2O <=> cis-3-Chloroacrylic acid + 2 H+ (R05238, EC 1.2.1.3). Catalysed by aldehyde dehydrogenase (NAD+): ISO16_22955.
